Selenocompound metabolism - Mycobacterium tuberculosis UT205
KEGG pathway mtd00450
Organism: Mycobacterium tuberculosis UT205 (Prokaryotes > Bacteria > Actinomycetota > Mycobacterium)
Genes are placed on KEGG's reference pathway by orthology. The organism may not use every step.
Class: Metabolism > Metabolism of other amino acids

Reactions
- L-Selenocysteine => L-Alanine + Hydrogen selenide. L-Selenocysteine + Reduced acceptor <=> Hydrogen selenide + L-Alanine + Acceptor (R03599, EC 4.4.1.16). Catalysed by cysteine desulfurase / selenocysteine lyase: csd (UDA_1464).
- Selenate => Adenylyl selenate. ATP + Selenate <=> Diphosphate + Adenylyl selenate (R04929, EC 2.7.7.4). Catalysed by bifunctional enzyme CysN/CysC: cysN (UDA_1286); sulfate adenylyltransferase subunit 2: cysD (UDA_1285).
- L-Selenocysteine => L-Selenocystathionine. O-Phosphorylhomoserine + L-Selenocysteine <=> L-Selenocystathionine + Orthophosphate (R04944, EC 2.5.1.48). Catalysed by cystathionine gamma-synthase: metB (UDA_1079).
- L-Selenocystathionine => Selenohomocysteine. L-Selenocystathionine + H2O <=> Selenohomocysteine + Ammonia + Pyruvate (R04941, EC 4.4.1.13). Catalysed by cysteine-S-conjugate beta-lyase: UDA_0075, UDA_2294.
- Selenohomocysteine => L-Selenomethionine. Selenohomocysteine + 5-Methyltetrahydropteroyltri-L-glutamate <=> L-Selenomethionine + Tetrahydropteroyltri-L-glutamate (R09365, EC 2.1.1.13, 2.1.1.14). Catalysed by 5-methyltetrahydrofolate--homocysteine methyltransferase: metH (UDA_2124c); 5-methyltetrahydropteroyltriglutamate--homocysteine methyltransferase: metE (UDA_1133c).
- L-Selenomethionine => Selenomethionyl-tRNA(Met). ATP + L-Selenomethionine + tRNA(Met) <=> AMP + Diphosphate + Selenomethionyl-tRNA(Met) (R04773, EC 6.1.1.10). Catalysed by methionyl-tRNA synthetase: metS (UDA_1007c).
- L-Selenocysteine => L-Selenocystathionine. O-Succinyl-L-homoserine + L-Selenocysteine <=> L-Selenocystathionine + Succinate (R04946, EC 2.5.1.48). Catalysed by cystathionine gamma-synthase: metB.
- Selenite => Hydrogen selenide. Hydrogen selenide + 3 NADP+ + 3 H2O <=> Selenite + 3 NADPH + 5 H+ (R03596, EC 1.8.1.9). Catalysed by thioredoxin reductase (NADPH): trxB2 (UDA_3913), trxB1 (UDA_1471).
- Methylselenic acid => Methaneselenol. 2 NADPH + 2 H+ + Methylselenic acid <=> 2 NADP+ + 2 H2O + Methaneselenol (R09372, EC 1.8.1.9). Catalysed by thioredoxin reductase (NADPH): trxB2, trxB1.

Compounds on the reference map, across all species
Protein; L-Alanine; Hydrogen selenide; Dimethyl selenide; Selenophosphoric acid; L-Selenomethionine; Selenomethionyl-tRNA(Met); Selenite; Adenylyl selenate; L-Selenocysteine; Se-Methyl-L-selenocysteine; Se-Methylselenomethionine; gamma-Glutamyl-Se-methylselenocysteine; Selenate; Selenohomocysteine; L-Selenocystathionine; Methaneselenol; L-Seryl-tRNA(Sec); L-Selenocysteinyl-tRNA(Sec); O-Phosphoseryl-tRNA(Sec); Selenodiglutathione; Glutathioselenol; Trimethylselenonium; 1-Methylseleno-N-acetyl-D-galactosamine; Methylselenic acid; Methylselenopyruvate; Methylselenocysteine Se-oxide
